1,2-dichloroethane degradation in an organism or community that the file does not name
Subsystem of SGB_006 (petemeng/metagenomics-best-practices), a genome-scale metabolic model of an organism or community that the file does not name. It holds 3 reactions and 5 genes.

reaction | equation | compartment | EC | gene rule | PMID
rxn00507_c0: Acetaldehyde:NADP+ oxidoreductase | H2O + NADP + Acetaldehyde → 2 H+ + NADPH + Acetate | cytosol | 1.2.1.4 | SGB_006__k141_37182_3 or SGB_006__k141_39141_5 or SGB_006__k141_42288_2 or SGB_006__k141_51712_1 | -
rxn03455_c0: 6-Oxohexanoate:NADP oxidoreductase | H2O + NADP + 6-Oxohexanoate ⇌ 2 H+ + NADPH + Adipate | cytosol | 1.2.1.4 | SGB_006__k141_37182_3 or SGB_006__k141_39141_5 or SGB_006__k141_42288_2 | -
rxn03598_c0: Chloroacetaldehyde:NAD+ oxidoreductase | H2O + NAD + 2-Chloroethanal ⇌ 2 H+ + NADH + Chloroacetic acid | cytosol | 1.2.1.3 | SGB_006__k141_11288_1 or SGB_006__k141_37182_3 or SGB_006__k141_39141_5 or SGB_006__k141_42288_2 | -